v4.1.2 (Halion1/dFBA-Y.lipo): Biosynthesis of secondary metabolites (part 1 of 4)
Organism: Yarrowia lipolytica
401 reactions and 246 genes.

1. 2-dehydropantoate 2-reductase, EC 1.1.1.169
   H+ + NADPH + 2-dehydropantoate => (R)-pantoate + NADP(+)  (cytoplasm)
   Genes: YALI0F20900g
   Note: Reaction curated in iYali4.0

2. pantothenate synthase, EC 6.3.2.1
   (R)-pantoate + ATP + beta-alanine => (R)-pantothenate + AMP + diphosphate + H+  (cytoplasm)
   Genes: YALI0B06006g
   Note: Reaction included due to orthology and bidirectional BLAST with S. cerevisiae gene, added by getModelFromHomology

3. aldehyde dehydrogenase (acetaldehyde, NADP), EC 1.2.1.4
   acetaldehyde + H2O + NADP(+) => acetate + 2 H+ + NADPH  (cytoplasm)
   Genes: YALI0C03025g or YALI0D07942g or YALI0E00264g or YALI0F04444g
   Evidence: PMID 15256563
   Note: Reaction included due to orthology with S. cerevisiae gene, added by getModelFromHomology

4. acetyl-CoA synthetase, EC 6.2.1.1
   acetate + ATP + CoA => acetyl-CoA + AMP + diphosphate  (cytoplasm)
   Genes: YALI0F05962g
   Evidence: PMID 8910545
   Note: Reaction included due to bidirectional BLAST with S. cerevisiae gene, added by getModelFromHomology

5. 2-isopropylmalate synthase, EC 2.3.3.13
   3-methyl-2-oxobutanoate + acetyl-CoA + H2O => 2-isopropylmalate + CoA + H+  (cytoplasm)
   Genes: YALI0B07447g
   Evidence: PMID 6090272
   Note: Reaction included due to bidirectional BLAST with S. cerevisiae gene, added by getModelFromHomology

6. 2-isopropylmalate hydratase, EC 4.2.1.33
   2-isopropylmaleic acid + H2O <=> 2-isopropylmalate  (cytoplasm)
   Genes: YALI0B01364g
   Evidence: PMID 3071717
   Note: Reaction included due to orthology and bidirectional BLAST with S. cerevisiae gene, added by getModelFromHomology

7. acetyl-CoA C-acetyltransferase, EC 2.3.1.9
   2 acetyl-CoA => acetoacetyl-CoA + CoA  (cytoplasm)
   Genes: YALI0B08536g or YALI0E11099g

8. hydroxymethylglutaryl CoA synthase, EC 2.3.3.10
   acetoacetyl-CoA + acetyl-CoA + H2O => 3-hydroxy-3-methylglutaryl-CoA + CoA + H+  (cytoplasm)
   Genes: YALI0F30481g
   Note: Reaction included due to orthology and bidirectional BLAST with S. cerevisiae gene, added by getModelFromHomology

9. hydroxymethylglutaryl CoA reductase, EC 1.1.1.34
   3-hydroxy-3-methylglutaryl-CoA + 2 H+ + 2 NADPH => (R)-mevalonate + CoA + 2 NADP(+)  (cytoplasm)
   Genes: YALI0E04807g
   Note: Reaction included due to orthology and bidirectional BLAST with S. cerevisiae gene, added by getModelFromHomology

10. mevalonate kinase (atp), EC 2.7.1.36
   (R)-mevalonate + ATP => (R)-5-phosphomevalonic acid + ADP + H+  (cytoplasm)
   Genes: YALI0B16038g
   Note: Reaction included due to orthology with S. cerevisiae gene, added by getModelFromHomology

11. phosphomevalonate kinase, EC 2.7.4.2
   (R)-5-phosphomevalonic acid + ATP => (R)-5-diphosphomevalonic acid + ADP  (cytoplasm)
   Genes: YALI0E06193g
   Note: Reaction included due to orthology and bidirectional BLAST with S. cerevisiae gene, added by getModelFromHomology

12. mevalonate pyrophoshate decarboxylase, EC 4.1.1.33
   (R)-5-diphosphomevalonic acid + ATP => ADP + CO2 + isopentenyl diphosphate + phosphate  (cytoplasm)
   Genes: YALI0F05632g
   Note: Reaction included due to orthology and bidirectional BLAST with S. cerevisiae gene, added by getModelFromHomology

13. dimethylallyltranstransferase, EC 2.5.1.1, 2.5.1.10
   isopentenyl diphosphate + prenyl diphosphate => diphosphate + geranyl diphosphate  (cytoplasm)
   Genes: YALI0E05753g
   Note: Reaction included due to orthology and bidirectional BLAST with S. cerevisiae gene, added by getModelFromHomology

14. geranyltranstransferase, EC 2.5.1.1, 2.5.1.10
   geranyl diphosphate + isopentenyl diphosphate => farnesyl diphosphate + diphosphate  (cytoplasm)
   Genes: YALI0E05753g
   Note: Reaction included due to orthology and bidirectional BLAST with S. cerevisiae gene, added by getModelFromHomology

15. farnesyltranstransferase, EC 2.5.1.-, 2.5.1.1, 2.5.1.10, 2.5.1.29
   farnesyl diphosphate + isopentenyl diphosphate => geranylgeranyl diphosphate + diphosphate  (cytoplasm)
   Genes: YALI0D17050g
   Evidence: PMID 7665600
   Note: Reaction included due to orthology and bidirectional BLAST with S. cerevisiae gene, added by getModelFromHomology

16. squalene synthase, EC 2.5.1.21
   2 farnesyl diphosphate + H+ + NADPH => 2 diphosphate + NADP(+) + squalene  (cytoplasm)
   Genes: YALI0A10076g
   Note: Reaction included due to orthology and bidirectional BLAST with S. cerevisiae gene, added by getModelFromHomology

17. aldehyde dehydrogenase (indole-3-acetaldehyde, NADP), EC 1.2.1.4
   H2O + indol-3-ylacetaldehyde + NADP(+) => 2 H+ + indole-3-acetate + NADPH  (cytoplasm)
   Genes: YALI0C03025g or YALI0D07942g or YALI0E00264g or YALI0F04444g
   Note: Reaction included due to orthology with S. cerevisiae gene, added by getModelFromHomology

18. glucose 6-phosphate dehydrogenase, EC 1.1.1.49
   D-glucose 6-phosphate + NADP(+) => 6-O-phosphono-D-glucono-1,5-lactone + H+ + NADPH  (cytoplasm)
   Genes: YALI0E22649g
   Evidence: PMID 2269430
   Note: Reaction included due to orthology and bidirectional BLAST with S. cerevisiae gene, added by getModelFromHomology

19. 6-phosphogluconolactonase, EC 3.1.1.31
   6-O-phosphono-D-glucono-1,5-lactone + H2O => 6-phospho-D-gluconate + H+  (cytoplasm)
   Genes: YALI0C19085g or YALI0E11671g
   Evidence: PMID 14454532

20. phosphogluconate dehydrogenase, EC 1.1.1.44
   6-phospho-D-gluconate + NADP(+) => CO2 + D-ribulose 5-phosphate + NADPH  (cytoplasm)
   Genes: YALI0B15598g
   Evidence: PMID 24626
   Note: Reaction included due to orthology and bidirectional BLAST with S. cerevisiae gene, added by getModelFromHomology

21. 3,4-dihydroxy-2-butanone-4-phosphate synthase, EC 4.1.99.12
   D-ribulose 5-phosphate => 2-hydroxy-3-oxobutyl phosphate + formate + H+  (cytoplasm)
   Genes: YALI0B08965g
   Evidence: PMID 12595523
   Note: Reaction included due to orthology and bidirectional BLAST with S. cerevisiae gene, added by getModelFromHomology

22. riboflavin synthase, EC 2.5.1.78
   2-hydroxy-3-oxobutyl phosphate + 5-amino-6-(D-ribitylamino)uracil => 6,7-dimethyl-8-(1-D-ribityl)lumazine + 2 H2O + phosphate  (cytoplasm)
   Genes: YALI0A12045g
   Note: Reaction included due to orthology with S. cerevisiae gene, added by getModelFromHomology

23. riboflavin synthase, EC 2.5.1.9
   2 6,7-dimethyl-8-(1-D-ribityl)lumazine => 5-amino-6-(D-ribitylamino)uracil + riboflavin  (cytoplasm)
   Genes: YALI0C01111g
   Note: Reaction included due to orthology and bidirectional BLAST with S. cerevisiae gene, added by getModelFromHomology

24. riboflavin kinase, EC 2.7.1.26
   ATP + riboflavin => ADP + FMN + H+  (cytoplasm)
   Genes: YALI0B01826g
   Note: Reaction included due to orthology with S. cerevisiae gene, added by getModelFromHomology

25. FMN adenylyltransferase, EC 2.7.7.2
   ATP + FMN + H+ => diphosphate + FAD  (cytoplasm)
   Genes: YALI0D25564g
   Note: Reaction included due to orthology with S. cerevisiae gene, added by getModelFromHomology

26. ribose-5-phosphate isomerase, EC 5.3.1.6
   D-ribulose 5-phosphate <=> ribose-5-phosphate  (cytoplasm)
   Genes: YALI0B06941g
   Evidence: PMID 9763699
   Note: Reaction included due to bidirectional BLAST with S. cerevisiae gene, added by getModelFromHomology

27. phosphopentomutase, EC 5.4.2.2, 5.4.2.7
   alpha-D-ribose 1-phosphate <=> ribose-5-phosphate  (cytoplasm)
   Genes: YALI0E02090g or YALI0E02244g
   Note: Reaction included due to orthology and bidirectional BLAST with S. cerevisiae gene, added by getModelFromHomology

28. phosphoribosylpyrophosphate synthetase, EC 2.7.6.1
   ATP + ribose-5-phosphate => AMP + H+ + PRPP  (cytoplasm)
   Genes: (YALI0E32351g and YALI0B00836g) or (YALI0F25047g and YALI0B13552g)
   Evidence: PMID 10212224
   Note: Reaction included due to orthology and bidirectional BLAST with S. cerevisiae gene, added by getModelFromHomology, manual curated grRules

29. anthranilate phosphoribosyltransferase, EC 2.4.2.18
   anthranilate + PRPP => diphosphate + N-(5-phospho-beta-D-ribosyl)anthranilate  (cytoplasm)
   Genes: YALI0D27170g
   Note: Reaction included due to orthology and bidirectional BLAST with S. cerevisiae gene, added by getModelFromHomology

30. phosphoribosylanthranilate isomerase, EC 5.3.1.24
   N-(5-phospho-beta-D-ribosyl)anthranilate => 1-(2-carboxyphenylamino)-1-deoxy-D-ribulose 5-phosphate  (cytoplasm)
   Genes: YALI0B07667g
   Evidence: PMID 348687
   Note: Reaction included due to bidirectional BLAST with S. cerevisiae gene, added by getModelFromHomology

31. indole-3-glycerol-phosphate synthase, EC 4.1.1.48, 4.1.3.27
   1-(2-carboxyphenylamino)-1-deoxy-D-ribulose 5-phosphate + H+ => 1-C-(indol-3-yl)glycerol 3-phosphate + CO2 + H2O  (cytoplasm)
   Genes: YALI0D11110g
   Evidence: PMID 6323449
   Note: Reaction included due to orthology and bidirectional BLAST with S. cerevisiae gene, added by getModelFromHomology

32. tryptophan synthase (indoleglycerol phosphate), EC 4.2.1.20
   1-C-(indol-3-yl)glycerol 3-phosphate + L-serine => glyceraldehyde 3-phosphate + H2O + L-tryptophan  (cytoplasm)
   Genes: YALI0F24893g
   Evidence: PMID 6342605
   Note: Reaction included due to orthology and bidirectional BLAST with S. cerevisiae gene, added by getModelFromHomology

33. fructose-bisphosphate aldolase, EC 4.1.2.13
   D-fructose 1,6-bisphosphate <=> dihydroxyacetone phosphate + glyceraldehyde 3-phosphate  (cytoplasm)
   Genes: YALI0E26004g
   Evidence: PMID 8435847
   Note: Reaction included due to orthology and bidirectional BLAST with S. cerevisiae gene, added by getModelFromHomology

34. D-fructose 1-phosphate D-glyceraldehyde-3-phosphate-lyase, EC 4.1.2.13
   D-fructose 1-phosphate <=> D-glyceraldehyde + dihydroxyacetone phosphate  (cytoplasm)
   Genes: YALI0E26004g
   Note: Reaction included due to orthology and bidirectional BLAST with S. cerevisiae gene, added by getModelFromHomology

35. glycerol-3-phosphate dehydrogenase (NAD), EC 1.1.1.8
   dihydroxyacetone phosphate + H+ + NADH => glycerol 3-phosphate + NAD  (cytoplasm)
   Genes: YALI0B02948g
   Evidence: PMID 8196651
   Note: Reaction included due to orthology and bidirectional BLAST with S. cerevisiae gene, added by getModelFromHomology

36. sedoheptulose 1,7-bisphosphate D-glyceraldehyde-3-phosphate-lyase, EC 4.1.2.13
   sedoheptulose 1,7-bisphosphate <=> D-erythrose 4-phosphate + dihydroxyacetone phosphate  (cytoplasm)
   Genes: YALI0E26004g
   Note: Reaction included due to orthology and bidirectional BLAST with S. cerevisiae gene, added by getModelFromHomology

37. 3-deoxy-D-arabino-heptulosonate 7-phosphate synthetase, EC 2.5.1.54
   D-erythrose 4-phosphate + H2O + phosphoenolpyruvate => 7-phospho-2-dehydro-3-deoxy-D-arabino-heptonic acid + phosphate  (cytoplasm)
   Genes: YALI0B20020g or YALI0C06952g
   Evidence: PMID 2880280
   Note: Reaction included due to orthology and bidirectional BLAST with S. cerevisiae gene, added by getModelFromHomology

38. 3-dehydroquinate synthase, EC 1.1.1.25, 2.5.1.19, 2.7.1.71, 4.2.1.10, 4.2.3.4
   7-phospho-2-dehydro-3-deoxy-D-arabino-heptonic acid => 3-dehydroquinate + phosphate  (cytoplasm)
   Genes: YALI0F12639g
   Evidence: PMID 6355828
   Note: Reaction included due to orthology and bidirectional BLAST with S. cerevisiae gene, added by getModelFromHomology

39. 3-dehydroquinate dehydratase, EC 1.1.1.25, 2.5.1.19, 2.7.1.71, 4.2.1.10, 4.2.3.4
   3-dehydroquinate => 3-dehydroshikimate + H2O  (cytoplasm)
   Genes: YALI0F12639g
   Note: Reaction included due to orthology and bidirectional BLAST with S. cerevisiae gene, added by getModelFromHomology

40. shikimate dehydrogenase, EC 1.1.1.25, 2.5.1.19, 2.7.1.71, 4.2.1.10, 4.2.3.4
   3-dehydroshikimate + H+ + NADPH => NADP(+) + shikimate  (cytoplasm)
   Genes: YALI0F12639g
   Evidence: PMID 6355828
   Note: Reaction included due to orthology and bidirectional BLAST with S. cerevisiae gene, added by getModelFromHomology

41. isocitrate dehydrogenase (NADP), EC 1.1.1.42
   isocitrate + NADP(+) => 2-oxoglutarate + CO2 + NADPH  (cytoplasm)
   Genes: YALI0F04095g
   Evidence: PMID 9175438
   Note: Reaction included due to orthology and bidirectional BLAST with S. cerevisiae gene, added by getModelFromHomology

42. 2-aminoadipate transaminase, EC 2.6.1.39, 2.6.1.57, 2.6.1.7
   2-oxoadipic acid + L-glutamate <=> 2-oxoglutarate + L-2-aminoadipate  (cytoplasm)
   Genes: YALI0E08360g or YALI0E20977g or YALI0E28787g
   Evidence: PMID 10714900, 19342587
   Note: Reaction included due to orthology and bidirectional BLAST with S. cerevisiae gene, added by getModelFromHomology

43. aspartate transaminase, EC 2.6.1.1
   2-oxoglutarate + L-aspartate <=> L-glutamate + oxaloacetate  (cytoplasm)
   Genes: YALI0B02178g or YALI0F29337g
   Evidence: PMID 1859361
   Note: Reaction included due to bidirectional BLAST with S. cerevisiae gene, added by getModelFromHomology

44. glutamate decarboxylase, EC 4.1.1.15
   H+ + L-glutamate => CO2 + gamma-aminobutyrate  (cytoplasm)
   Genes: YALI0F08415g
   Evidence: PMID 11031268
   Note: Reaction included due to orthology and bidirectional BLAST with S. cerevisiae gene, added by getModelFromHomology

45. glutamyl-tRNA synthetase, EC 6.1.1.17
   ATP + L-glutamate + tRNA(Glu) => AMP + diphosphate + Glu-tRNA(Glu)  (cytoplasm)
   Genes: YALI0E28468g
   Note: Reaction included due to orthology and bidirectional BLAST with S. cerevisiae gene, added by getModelFromHomology

46. histidinol-phosphate transaminase, EC 2.6.1.9
   3-(imidazol-4-yl)-2-oxopropyl dihydrogen phosphate + L-glutamate => 2-oxoglutarate + L-histidinol phosphate  (cytoplasm)
   Genes: YALI0E01254g
   Note: Reaction included due to orthology and bidirectional BLAST with S. cerevisiae gene, added by getModelFromHomology

47. glutamate synthase (NADH2), EC 1.4.1.14
   2-oxoglutarate + H+ + L-glutamine + NADH => 2 L-glutamate + NAD  (cytoplasm)
   Genes: YALI0B19998g
   Evidence: PMID 9657994
   Note: Reaction included due to orthology and bidirectional BLAST with S. cerevisiae gene, added by getModelFromHomology

48. isoleucine transaminase, EC 2.6.1.42
   2-oxoglutarate + L-isoleucine <=> (S)-3-methyl-2-oxopentanoate + L-glutamate  (cytoplasm)
   Genes: YALI0F19910g
   Evidence: PMID 8798704
   Note: Reaction included due to orthology and bidirectional BLAST with S. cerevisiae gene, added by getModelFromHomology

49. 3-methyl-2-oxopentanoate decarboxylase, EC 4.1.1.-, 4.1.1.1, 4.1.1.43, 4.1.1.74
   (S)-3-methyl-2-oxopentanoate + H+ => 2-methylbutanal + CO2  (cytoplasm)
   Genes: YALI0D06930g or YALI0D10131g
   Evidence: PMID 12902239

50. aldehyde dehydrogenase (2-methylbutanol, NAD), EC 1.1.1.-, 1.1.1.1, 1.1.1.284
   2-methylbutanal + H+ + NADH => 2-methylbutanol + NAD  (cytoplasm)
   Genes: YALI0A15147g or YALI0A16379g or YALI0D25630g or YALI0E07766g or YALI0E17787g or YALI0F09603g
   Evidence: PMID 12702265
   Note: Reaction included due to orthology with S. cerevisiae gene, added by getModelFromHomology

51. aldehyde dehydrogenase (2-methylbutanol, NADP), EC 1.1.1.-, 1.1.1.2
   2-methylbutanal + H+ + NADPH => 2-methylbutanol + NADP(+)  (cytoplasm)
   Genes: YALI0A15906g or YALI0B07117g or YALI0B21780g or YALI0C09119g or YALI0C13508g or YALI0D04092g or YALI0E18348g or YALI0F06974g or YALI0F18590g
   Evidence: PMID 12210903, 12423374
   Note: Reaction included due to bidirectional BLAST with S. cerevisiae gene, added by getModelFromHomology

52. prephenate dehydrogenase (NADP), EC 1.3.1.13
   NADP(+) + prephenate => 3-(4-hydroxyphenyl)pyruvate + CO2 + NADPH  (cytoplasm)
   Genes: YALI0F17644g
   Evidence: PMID 2697638
   Note: Reaction included due to orthology and bidirectional BLAST with S. cerevisiae gene, added by getModelFromHomology

53. tyrosine transaminase, EC 2.6.1.39, 2.6.1.57
   3-(4-hydroxyphenyl)pyruvate + L-glutamate <=> 2-oxoglutarate + L-tyrosine  (cytoplasm)
   Genes: YALI0E20977g
   Evidence: PMID 9491082, 9491083
   Note: Reaction included due to orthology and bidirectional BLAST with S. cerevisiae gene, added by getModelFromHomology

54. L-erythro-4-hydroxyglutamate:2-oxoglutarate aminotransferase, EC 2.6.1.1
   2-oxoglutarate + erythro-4-hydroxy-L-glutamic acid => L-glutamate + 4-hydroxy-2-oxoglutarate  (cytoplasm)
   Genes: YALI0B02178g or YALI0F29337g
   Note: Reaction included due to bidirectional BLAST with S. cerevisiae gene, added by getModelFromHomology

55. leucine transaminase, EC 2.6.1.42
   2-oxoglutarate + L-leucine <=> 4-methyl-2-oxopentanoate + L-glutamate  (cytoplasm)
   Genes: YALI0F19910g
   Evidence: PMID 9748245
   Note: Reaction included due to orthology and bidirectional BLAST with S. cerevisiae gene, added by getModelFromHomology

56. 4-methyl-2-oxopentanoate decarboxylase, EC 4.1.1.-
   4-methyl-2-oxopentanoate + H+ => 3-methylbutanal + CO2  (cytoplasm)
   Genes: YALI0D10131g
   Evidence: PMID 12902239
   Note: Reaction included due to bidirectional BLAST with S. cerevisiae gene, added by getModelFromHomology

57. aldehyde dehydrogenase (isoamyl alcohol, NAD), EC 1.1.1.-, 1.1.1.1, 1.1.1.284
   3-methylbutanal + H+ + NADH => isoamylol + NAD  (cytoplasm)
   Genes: YALI0A15147g or YALI0A16379g or YALI0D25630g or YALI0E07766g or YALI0E17787g or YALI0F09603g
   Evidence: PMID 12702265
   Note: Reaction included due to orthology with S. cerevisiae gene, added by getModelFromHomology

58. phenylalanine transaminase, EC 2.6.1.39, 2.6.1.57
   2-oxoglutarate + L-phenylalanine <=> keto-phenylpyruvate + L-glutamate  (cytoplasm)
   Genes: YALI0E20977g
   Evidence: PMID 9491082, 9491083
   Note: Reaction included due to orthology and bidirectional BLAST with S. cerevisiae gene, added by getModelFromHomology

59. phenylalanine transaminase, EC 2.6.1.57, 2.6.1.7
   L-phenylalanine + pyruvate <=> keto-phenylpyruvate + L-alanine  (cytoplasm)
   Genes: YALI0C05258g
   Evidence: PMID 9491082, 9491083
   Note: Reaction included due to orthology with S. cerevisiae gene, added by getModelFromHomology

60. tryptophan transaminase, EC 2.6.1.57, 2.6.1.7
   keto-phenylpyruvate + L-tryptophan => indole-3-pyruvate + L-phenylalanine  (cytoplasm)
   Genes: YALI0C05258g
   Evidence: PMID 9491082, 9491083
   Note: Reaction included due to orthology with S. cerevisiae gene, added by getModelFromHomology

61. indole-3-pyruvate decarboxylase, EC 4.1.1.-, 4.1.1.1, 4.1.1.43, 4.1.1.74
   H+ + indole-3-pyruvate => CO2 + indol-3-ylacetaldehyde  (cytoplasm)
   Genes: YALI0D06930g or YALI0D10131g
   Evidence: PMID 12902239

62. aldehyde dehydrogenase (tryptophol, NAD), EC 1.1.1.-, 1.1.1.1, 1.1.1.284
   H+ + indol-3-ylacetaldehyde + NADH => NAD + tryptophol  (cytoplasm)
   Genes: YALI0A15147g or YALI0A16379g or YALI0D25630g or YALI0E07766g or YALI0E17787g or YALI0F09603g
   Evidence: PMID 12702265
   Note: Reaction included due to orthology with S. cerevisiae gene, added by getModelFromHomology

63. alanine glyoxylate aminotransferase, EC 2.6.1.44
   glyoxylate + L-alanine => L-glycine + pyruvate  (cytoplasm)
   Genes: YALI0E16643g
   Note: Reaction included due to bidirectional BLAST with S. cerevisiae gene, added by getModelFromHomology

64. glycine hydroxymethyltransferase, EC 2.1.2.1
   L-serine + THF <=> 5,10-methylenetetrahydrofolate + H2O + L-glycine  (cytoplasm)
   Genes: YALI0D22484g or YALI0E16346g
   Evidence: PMID 8852837

65. phosphoribosylglycinamidine synthetase, EC 6.3.3.1, 6.3.4.13
   5-phosphoribosylamine + ATP + L-glycine => 5-phospho-ribosyl-glycineamide + ADP + H+ + phosphate  (cytoplasm)
   Genes: YALI0F21010g
   Note: Reaction included due to orthology and bidirectional BLAST with S. cerevisiae gene, added by getModelFromHomology

66. glycinamide ribotide transformylase, EC 2.1.2.2
   10-formyl-THF + 5-phospho-ribosyl-glycineamide => 5'-phosphoribosyl-N-formylglycineamide + H+ + THF  (cytoplasm)
   Genes: YALI0D03069g
   Note: Reaction included due to orthology and bidirectional BLAST with S. cerevisiae gene, added by getModelFromHomology

67. 5'-phosphoribosylformyl glycinamidine synthetase, EC 6.3.5.3
   5'-phosphoribosyl-N-formylglycineamide + ATP + H2O + L-glutamine => 5'-phosphoribosyl-N-formylglycineamidine + ADP + H+ + L-glutamate + phosphate  (cytoplasm)
   Genes: YALI0F30019g
   Note: Reaction included due to orthology and bidirectional BLAST with S. cerevisiae gene, added by getModelFromHomology

68. phopshoribosylaminoimidazole synthetase, EC 6.3.3.1, 6.3.4.13
   5'-phosphoribosyl-N-formylglycineamidine + ATP => 5'-phosphoribosyl-5-aminoimidazole + ADP + 2 H+ + phosphate  (cytoplasm)
   Genes: YALI0F21010g
   Note: Reaction included due to orthology and bidirectional BLAST with S. cerevisiae gene, added by getModelFromHomology

69. phosphoribosylaminoimidazole-carboxylase, EC 4.1.1.21
   5'-phosphoribosyl-5-aminoimidazole + ATP + CO2 + H2O => ADP + H+ + phosphate + phosphoribosyl-carboxy-aminoimidazole  (cytoplasm)
   Genes: YALI0B23188g
   Note: Reaction included due to orthology and bidirectional BLAST with S. cerevisiae gene, added by getModelFromHomology

70. phosphoribosyl amino imidazolesuccinocarbozamide synthetase, EC 6.3.2.6
   ATP + L-aspartate + phosphoribosyl-carboxy-aminoimidazole => 5'-phosphoribosyl-4-(N-succinocarboxamide)-5-aminoimidazole + ADP + H+ + phosphate  (cytoplasm)
   Genes: YALI0E33033g
   Note: Reaction included due to orthology and bidirectional BLAST with S. cerevisiae gene, added by getModelFromHomology

71. adenylosuccinate lyase (AICAR), EC 4.3.2.2
   5'-phosphoribosyl-4-(N-succinocarboxamide)-5-aminoimidazole => AICAR + fumarate  (cytoplasm)
   Genes: YALI0B17402g
   Note: Reaction included due to orthology and bidirectional BLAST with S. cerevisiae gene, added by getModelFromHomology

72. phosphoribosylaminoimidazolecarboxamide formyltransferase, EC 2.1.2.3, 3.5.4.10
   10-formyl-THF + AICAR <=> phosphoribosyl-formamido-carboxamide + THF  (cytoplasm)
   Genes: YALI0D24409g
   Note: Reaction included due to orthology and bidirectional BLAST with S. cerevisiae gene, added by getModelFromHomology

73. inosine monophosphate cyclohydrolase, EC 2.1.2.3, 3.5.4.10
   phosphoribosyl-formamido-carboxamide <=> H2O + IMP  (cytoplasm)
   Genes: YALI0D24409g
   Note: Reaction included due to orthology and bidirectional BLAST with S. cerevisiae gene, added by getModelFromHomology

74. IMP dehydrogenase, EC 1.1.1.205
   H2O + IMP + NAD => H+ + NADH + xanthosine-5-phosphate  (cytoplasm)
   Genes: YALI0D21530g
   Evidence: PMID 11003640
   Note: Reaction included due to orthology and bidirectional BLAST with S. cerevisiae gene, added by getModelFromHomology

75. adenylosuccinate lyase, EC 4.3.2.2
   adenylo-succinate <=> AMP + fumarate  (cytoplasm)
   Genes: YALI0B17402g
   Note: Reaction included due to orthology and bidirectional BLAST with S. cerevisiae gene, added by getModelFromHomology

76. argininosuccinate lyase, EC 4.3.2.1
   (N(omega)-L-arginino)succinic acid <=> fumarate + L-arginine  (cytoplasm)
   Genes: YALI0D26367g
   Note: Reaction included due to orthology and bidirectional BLAST with S. cerevisiae gene, added by getModelFromHomology

77. fumarase, cytoplasmic, EC 4.2.1.2
   fumarate + H2O <=> (S)-malate  (cytoplasm)
   Genes: YALI0C06776g
   Evidence: PMID 11585823, 20231875
   Note: Reaction included due to orthology and bidirectional BLAST with S. cerevisiae gene, added by getModelFromHomology

78. malate dehydrogenase, cytoplasmic, EC 1.1.1.37
   (S)-malate + NAD <=> H+ + NADH + oxaloacetate  (cytoplasm)
   Genes: YALI0E14190g
   Evidence: PMID 11914276
   Note: Reaction included due to bidirectional BLAST with S. cerevisiae gene, added by getModelFromHomology

79. phosphoenolpyruvate carboxykinase, EC 4.1.1.49
   ATP + oxaloacetate => ADP + CO2 + phosphoenolpyruvate  (cytoplasm)
   Genes: YALI0C16995g
   Note: Reaction included due to orthology and bidirectional BLAST with S. cerevisiae gene, added by getModelFromHomology

80. 3-phosphoshikimate 1-carboxyvinyltransferase, EC 1.1.1.25, 2.5.1.19, 2.7.1.71, 4.2.1.10, 4.2.3.4
   3-phosphoshikimic acid + phosphoenolpyruvate => 5-O-(1-carboxyvinyl)-3-phosphoshikimic acid + phosphate  (cytoplasm)
   Genes: YALI0F12639g
   Evidence: PMID 6355828
   Note: Reaction included due to orthology and bidirectional BLAST with S. cerevisiae gene, added by getModelFromHomology

81. chorismate synthase, EC 4.2.3.5
   5-O-(1-carboxyvinyl)-3-phosphoshikimic acid => chorismate + phosphate  (cytoplasm)
   Genes: YALI0D17930g
   Evidence: PMID 8971708
   Note: Reaction included due to orthology and bidirectional BLAST with S. cerevisiae gene, added by getModelFromHomology

82. anthranilate synthase, EC 4.1.3.27
   chorismate + L-glutamine => anthranilate + H+ + L-glutamate + pyruvate  (cytoplasm)
   Genes: YALI0E14751g and YALI0D11110g
   Evidence: PMID 8001582
   Note: Reaction included due to orthology and bidirectional BLAST with S. cerevisiae gene, added by getModelFromHomology

83. saccharopine dehydrogenase (NADP, L-glutamate forming), EC 1.5.1.10
   H+ + L-allysine + L-glutamate + NADPH => H2O + L-saccharopine + NADP(+)  (cytoplasm)
   Genes: YALI0D22891g
   Evidence: PMID 3123231
   Note: Reaction included due to orthology and bidirectional BLAST with S. cerevisiae gene, added by getModelFromHomology

84. saccharopine dehydrogenase (NAD, L-lysine forming), EC 1.5.1.7
   H2O + L-saccharopine + NAD => 2-oxoglutarate + H+ + L-lysine + NADH  (cytoplasm)
   Genes: YALI0B15444g
   Evidence: PMID 3928261
   Note: Reaction included due to orthology and bidirectional BLAST with S. cerevisiae gene, added by getModelFromHomology

85. ornithine transaminase, EC 2.6.1.13
   2-oxoglutarate + ornithine => L-glutamate + L-glutamic 5-semialdehyde  (cytoplasm)
   Genes: YALI0C04433g
   Note: Reaction included due to orthology and bidirectional BLAST with S. cerevisiae gene, added by getModelFromHomology

86. valine transaminase, EC 2.6.1.42
   2-oxoglutarate + L-valine <=> 3-methyl-2-oxobutanoate + L-glutamate  (cytoplasm)
   Genes: YALI0F19910g
   Evidence: PMID 9748245
   Note: Reaction included due to orthology and bidirectional BLAST with S. cerevisiae gene, added by getModelFromHomology

87. 3-methyl-2-oxobutanoate decarboxylase, EC 4.1.1.-, 4.1.1.1, 4.1.1.43, 4.1.1.74
   3-methyl-2-oxobutanoate + H+ => CO2 + isobutyraldehyde  (cytoplasm)
   Genes: YALI0D06930g or YALI0D10131g
   Evidence: PMID 12902239

88. aldehyde dehydrogenase (isobutyl alcohol, NAD), EC 1.1.1.-, 1.1.1.1, 1.1.1.284
   H+ + isobutyraldehyde + NADH => isobutanol + NAD  (cytoplasm)
   Genes: YALI0A15147g or YALI0A16379g or YALI0D25630g or YALI0E07766g or YALI0E17787g or YALI0F09603g
   Evidence: PMID 12702265
   Note: Reaction included due to orthology with S. cerevisiae gene, added by getModelFromHomology

89. tryptophan transaminase, EC 2.6.1.39, 2.6.1.57
   2-oxoglutarate + L-tryptophan => indole-3-pyruvate + L-glutamate  (cytoplasm)
   Genes: YALI0E20977g
   Evidence: PMID 9491082, 9491083
   Note: Reaction included due to orthology and bidirectional BLAST with S. cerevisiae gene, added by getModelFromHomology

90. pyruvate decarboxylase, EC 4.1.1.-, 4.1.1.1, 4.1.1.43, 4.1.1.74
   H+ + pyruvate => acetaldehyde + CO2  (cytoplasm)
   Genes: YALI0D06930g or YALI0D10131g

91. acetaldehyde condensation, EC 4.1.1.-, 4.1.1.1, 4.1.1.43, 4.1.1.74
   2 acetaldehyde => (R)-acetoin  (cytoplasm)
   Genes: YALI0D06930g or YALI0D10131g
   Evidence: PMID 12902239

92. pyruvate decarboxylase (acetoin-forming), EC 4.1.1.-, 4.1.1.1, 4.1.1.43, 4.1.1.74
   acetaldehyde + H+ + pyruvate => (R)-acetoin + CO2  (cytoplasm)
   Genes: YALI0D06930g or YALI0D10131g
   Evidence: PMID 12902239

93. alcohol dehydrogenase, (acetaldehyde to ethanol), EC 1.1.1.1
   acetaldehyde + H+ + NADH => ethanol + NAD  (cytoplasm)
   Genes: YALI0A15147g or YALI0A16379g or YALI0D25630g or YALI0E07766g or YALI0E17787g
   Evidence: PMID 12499363

94. alcohol dehydrogenase (ethanol to acetaldehyde), EC 1.1.1.1
   ethanol + NAD => acetaldehyde + H+ + NADH  (cytoplasm)
   Genes: YALI0A15147g or YALI0A16379g or YALI0D25630g or YALI0E07766g or YALI0E17787g
   Evidence: PMID 12702265
   Note: Reaction included due to orthology with S. cerevisiae gene, added by getModelFromHomology

95. acetaldehyde dehydrogenase, EC 1.2.1.3
   acetaldehyde + H2O + NAD => acetate + H+ + NADH  (cytoplasm)
   Genes: YALI0C03025g or YALI0D07942g or YALI0E00264g or YALI0F04444g
   Note: Reaction included due to bidirectional BLAST with S. cerevisiae gene, added by getModelFromHomology

96. tyrosine transaminase, EC 2.6.1.57, 2.6.1.7
   3-(4-hydroxyphenyl)pyruvate + L-alanine <=> L-tyrosine + pyruvate  (cytoplasm)
   Genes: YALI0C05258g
   Evidence: PMID 9491082, 9491083
   Note: Reaction included due to orthology with S. cerevisiae gene, added by getModelFromHomology

97. chorismate mutase, EC 5.4.99.5
   chorismate => prephenate  (cytoplasm)
   Genes: YALI0E17479g
   Evidence: PMID 3027508
   Note: Reaction included due to orthology and bidirectional BLAST with S. cerevisiae gene, added by getModelFromHomology

98. prephenate dehydratase, EC 4.2.1.51
   H+ + prephenate => CO2 + H2O + keto-phenylpyruvate  (cytoplasm)
   Genes: YALI0B17336g
   Evidence: PMID 7502583
   Note: Reaction included due to orthology with S. cerevisiae gene, added by getModelFromHomology

99. enolase, EC 4.2.1.11
   2-phospho-D-glyceric acid <=> H2O + phosphoenolpyruvate  (cytoplasm)
   Genes: YALI0F16819g
   Evidence: PMID 7520111
   Note: Reaction included due to orthology and bidirectional BLAST with S. cerevisiae gene, added by getModelFromHomology

100. pyruvate kinase, EC 2.7.1.40
   ADP + H+ + phosphoenolpyruvate => ATP + pyruvate  (cytoplasm)
   Genes: YALI0F09185g
   Evidence: PMID 6185493
   Note: Reaction included due to orthology and bidirectional BLAST with S. cerevisiae gene, added by getModelFromHomology

101. arginase, EC 3.5.3.1
   H2O + L-arginine => ornithine + urea  (cytoplasm)
   Genes: YALI0E07535g
   Note: Reaction included due to orthology and bidirectional BLAST with S. cerevisiae gene, added by getModelFromHomology

102. ornithine carbamoyltransferase, EC 2.1.3.3
   carbamoyl phosphate + ornithine => H+ + L-citrulline + phosphate  (cytoplasm)
   Genes: YALI0D14894g
   Note: Reaction included due to orthology and bidirectional BLAST with S. cerevisiae gene, added by getModelFromHomology